purine nucleobases degradation II (anaerobic) in Streptococcus sp. oral taxon 071 str. 73H25AP
Subsystem of Generated by homology with MetaCyc database (JunGeng/Microbiota-D3), a genome-scale metabolic model of Streptococcus sp. oral taxon 071 str. 73H25AP. It holds 6 reactions and 5 genes.

1. serine hydroxymethyltransferase;5,10-methylenetetrahydrofolate:glycine hydroxymethyltransferase (GLYOHMETRANS-RXN), EC 2.1.2.1
   L-serine + H4PteGlun <=> glycine + (-)CH2H4folate + H2O  (system)
   Genes: WP_000575503.1

2. NADP-dependent methylene tetrahydrofolate dehydrogenase;NADP+-dependent methylenetetrahydrofolate dehydrogenase;NADP-dependent methylenetetrahydrofolate dehydrogenase;5,10-methylenetetrahydrofolate:NADP+ oxidoreductase (METHYLENETHFDEHYDROG-NADP-RXN), EC 1.5.1.5
   (-)CH2H4folate + NADP+ <=> 5-10-METHENYL-THF-GLU-N + NADPH  (system)
   Genes: WP_083771795.1

3. methenyl tetrahydrofolate cyclohydrolase;methenyltetrahydrofolate cyclohydrolase;5,10-methenyltetrahydrofolate 5-hydrolase (decyclizing);5,10-methenyl-tetrahydropteroyl-[gamma-Glu] 5-hydrolase (decyclizing) (METHENYLTHFCYCLOHYDRO-RXN), EC 3.5.4.9
   5-10-METHENYL-THF-GLU-N + H2O <=> FORMYL-THF-GLU-N + H+  (system)
   Genes: WP_083771795.1

4. 2-iminopropanoate deaminase (RXN-15127), EC 3.5.99.10
   2-iminopropanoate + H2O => ammonium + pyruvate  (system)
   Genes: WP_001140420.1

5. acetate kinase (ACETATEKIN-RXN), EC 2.7.2.1
   acetate + ATP <=> acetyl phosphate + ADP  (system)
   Genes: WP_000167784.1

6. phosphate acetyltransferase;phosphotransacetylase (PHOSACETYLTRANS-RXN), EC 2.3.1.8
   acetyl-CoA + phosphate <=> acetyl phosphate + CoA  (system)
   Genes: WP_000451561.1